One subsystem of AAA027L06 (celawson87/reverseEcology), a genome-scale metabolic model of an organism or community that the file does not name: 6 reactions and 8 genes.
The model file names no subsystems; reactions are grouped by the subsystem or pathway that their identifiers have in BiGG, VMH, KEGG or MetaCyc, so a group may be only a fragment of its pathway.

reaction | equation | compartment | EC | gene rule | PMID
(S)-lactaldehyde:NAD+ oxidoreductase | H2O + NAD + L-Lactaldehyde <=> NADH + 2 H+ + L-Lactate | cytosol | 1.2.1.-, 1.2.1.21, 1.2.1.22 | AAA027L06_CDS_1136 or (AAA027L06_CDS_245 and AAA027L06_CDS_245) | -
(S)-Lactate:ferricytochrome-c 2-oxidoreductase | 2 Cytochrome c3+ + L-Lactate <=> Pyruvate + 2 H+ + 2 Cytochrome c2+ | cytosol | 1.1.2.3 | AAA027L06_CDS_744 or AAA027L06_CDS_467 | -
ATP:pyruvate,orthophosphate phosphotransferase | ATP + Phosphate + Pyruvate + H+ <=> PPi + AMP + Phosphoenolpyruvate | cytosol | 2.7.9.1 | AAA027L06_CDS_1097 | -
Orthophosphate:oxaloacetate carboxyl-lyase (phosphorylating) | Phosphate + Oxaloacetate + 2 H+ <=> H2O + CO2 + Phosphoenolpyruvate | cytosol | 4.1.1.31 | AAA027L06_CDS_1096 | -
S-(2-Hydroxyacyl)glutathione hydrolase | H2O + (R)-S-Lactoylglutathione => GSH + H+ + D-Lactate | cytosol | 3.1.2.6 | AAA027L06_CDS_1173 | -
(S)-Malate:NADP+ oxidoreductase(oxaloacetate-decarboxylating) | NADP + L-Malate => NADPH + CO2 + Pyruvate | cytosol | 1.1.1.40 | AAA027L06_CDS_423 | -

Genes: AAA027L06_CDS_1136, AAA027L06_CDS_245, AAA027L06_CDS_1173, AAA027L06_CDS_423, AAA027L06_CDS_1096, AAA027L06_CDS_744, AAA027L06_CDS_467, AAA027L06_CDS_1097

Subsystem: Pyruvate metabolism